Pathway: Biosynthesis of nucleotide sugars - Lolium perenne (perennial ryegrass)
KEGG pathway lper01250
Organism: Lolium perenne (perennial ryegrass) (Eukaryotes > Plants > Monocots > Grass family)
Projected from a reference pathway through KEGG orthologs, so not all of it need apply to this organism.
Class: Pathway map

UDP-GlcNAc biosynthesis, eukaryotes, Fru-6P => UDP-GlcNAc (module M00892, complete in this genome):
Step 1: D-Fructose 6-phosphate => D-Glucosamine 6-phosphate. L-Glutamine + D-Fructose 6-phosphate <=> L-Glutamate + D-Glucosamine 6-phosphate (R00768, EC 2.6.1.16). Catalysed by glutamine---fructose-6-phosphate transaminase (isomerizing): 127299955, 127307379.
Step 2: D-Glucosamine 6-phosphate => N-Acetyl-D-glucosamine 6-phosphate. Acetyl-CoA + D-Glucosamine 6-phosphate <=> CoA + N-Acetyl-D-glucosamine 6-phosphate (R02058, EC 2.3.1.4). Catalysed by glucosamine-phosphate N-acetyltransferase: 127302089, 127302090, 127302092, 127302093, 127306406.
Step 3: N-Acetyl-D-glucosamine 6-phosphate <=> N-Acetyl-alpha-D-glucosamine 1-phosphate (R08193, EC 5.4.2.3). Catalysed by phosphoacetylglucosamine mutase: 127322074.
Step 4: N-Acetyl-alpha-D-glucosamine 1-phosphate => UDP-N-acetyl-alpha-D-glucosamine. UTP + N-Acetyl-alpha-D-glucosamine 1-phosphate <=> Diphosphate + UDP-N-acetyl-alpha-D-glucosamine (R00416, EC 2.7.7.23). Catalysed by UDP-N-acetylglucosamine/UDP-N-acetylgalactosamine diphosphorylase: 127314567, 127336207.

UDP-Glc biosynthesis, Glc => UDP-Glc (module M00549, complete in this genome):
Step 1: alpha-D-Glucose => alpha-D-Glucose 6-phosphate. ATP + alpha-D-Glucose <=> ADP + alpha-D-Glucose 6-phosphate (R01786, EC 2.7.1.1). Catalysed by hexokinase: 127295296, 127299167, 127308758, 127325964, 127326633, 127330934, 127341524, 127343638, 127343804, 127345678, 139829740.
Step 2: alpha-D-Glucose 6-phosphate => D-Glucose 1-phosphate. D-Glucose 1-phosphate <=> alpha-D-Glucose 6-phosphate (R00959, EC 5.4.2.2). Catalysed by phosphoglucomutase: 127293177, 127303631.
Step 3: D-Glucose 1-phosphate => UDP-glucose. UTP + D-Glucose 1-phosphate <=> Diphosphate + UDP-glucose (R00289, EC 2.7.7.64, 2.7.7.9). Catalysed by UTP--glucose-1-phosphate uridylyltransferase: 127308797, 127325905; UDP-sugar pyrophosphorylase: 127312522, 127324064.

UDP-Xyl/L-Ara biosynthesis, UDP-Glc => UDP-Xyl => UDP-L-Ala (module M00997, complete in this genome):
Step 1: UDP-glucose => UDP-glucuronate. UDP-glucose + H2O + 2 NAD+ <=> UDP-glucuronate + 2 NADH + 2 H+ (R00286, EC 1.1.1.22). Catalysed by UDPglucose 6-dehydrogenase: 127292769, 127293147, 127293869, 127294292.
Step 2: UDP-glucuronate => UDP-D-xylose. UDP-glucuronate <=> UDP-D-xylose + CO2 (R01384, EC 4.1.1.35). Catalysed by UDP-glucuronate decarboxylase: 127295926, 127295973, 127317314, 127319127, 127331543, 127344652; UDP-apiose/xylose synthase: 127346102.
Step 3: UDP-D-xylose <=> UDP-L-arabinose. UDP-L-arabinose <=> UDP-D-xylose (R01473, EC 5.1.3.5). Catalysed by UDP-arabinose 4-epimerase: 127314416, 127333952, 127336153.

UDP-L-Rha biosynthesis, UDP-Glc => UDP-L-Rha (module M01021, complete in this genome):
Step 1: UDP-glucose => UDP-4-dehydro-6-deoxy-D-glucose. UDP-glucose <=> UDP-4-dehydro-6-deoxy-D-glucose + H2O (R00293, EC 4.2.1.76). Catalysed by UDP-glucose 4,6-dehydratase: 127295865, 127298814, 127307876.
Step 2: UDP-4-dehydro-6-deoxy-D-glucose <=> UDP-4-keto-rhamnose (R08704, EC 1.1.1.-, 5.1.3.-). Catalysed by 3,5-epimerase/4-reductase: 127306677.
Step 3: UDP-4-keto-rhamnose => UDP-L-rhamnose. UDP-4-keto-rhamnose + NADPH + H+ <=> UDP-L-rhamnose + NADP+ (R08705, EC 1.1.1.-). Catalysed by 3,5-epimerase/4-reductase: 127306677.

UDP-GlcA biosynthesis, myo-inositol => GlcA => UDP-GlcA (module M00994, complete in this genome):
Step 1: myo-Inositol => D-Glucuronate. myo-Inositol + Oxygen <=> D-Glucuronate + H2O (R01184, EC 1.13.99.1). Catalysed by inositol oxygenase: 127313163.
Step 2: D-Glucuronate => D-Glucuronate 1-phosphate. ATP + D-Glucuronate <=> ADP + D-Glucuronate 1-phosphate (R01476, EC 2.7.1.43). Catalysed by glucuronokinase: 127308678.
Step 3: D-Glucuronate 1-phosphate => UDP-glucuronate. UTP + D-Glucuronate 1-phosphate <=> Diphosphate + UDP-glucuronate (R01381, EC 2.7.7.64). Catalysed by UDP-sugar pyrophosphorylase: 127312522, 127324064.

GDP-Man biosynthesis, Man => GDP-Man (module M01015, complete in this genome):
Step 1: D-Mannose => D-Mannose 6-phosphate. ATP + D-Mannose <=> ADP + D-Mannose 6-phosphate (R01326, EC 2.7.1.1). Catalysed by hexokinase: 127295296, 127299167, 127308758, 127325964, 127326633, 127330934, 127341524, 127343638, 127343804, 127345678, 139829740.
Step 2: D-Mannose 6-phosphate <=> D-Mannose 1-phosphate (R01818, EC 5.4.2.8). Catalysed by phosphomannomutase: 127337091.
Step 3: D-Mannose 1-phosphate => GDP-mannose. GTP + D-Mannose 1-phosphate <=> Diphosphate + GDP-mannose (R00885, EC 2.7.7.13). Catalysed by mannose-1-phosphate guanylyltransferase: 127296053, 127296572, 127344462.

UDP-L-Ara biosynthesis, L-Ala => UDP-L-Ala (module M00998, complete in this genome):
Step 1: L-Arabinose => beta-L-Arabinose 1-phosphate. ATP + L-Arabinose <=> ADP + beta-L-Arabinose 1-phosphate (R01754, EC 2.7.1.46). Catalysed by L-arabinokinase: 127308393, 127312544.
Step 2: beta-L-Arabinose 1-phosphate => UDP-L-arabinose. UTP + beta-L-Arabinose 1-phosphate <=> Diphosphate + UDP-L-arabinose (R03077, EC 2.7.7.64). Catalysed by UDP-sugar pyrophosphorylase: 127312522, 127324064.

GDP-L-Fuc biosynthesis, GDP-Man => GDP-L-Fuc (module M01016, complete in this genome):
Step 1: GDP-mannose => GDP-4-dehydro-6-deoxy-D-mannose. GDP-mannose <=> GDP-4-dehydro-6-deoxy-D-mannose + H2O (R00888, EC 4.2.1.47). Catalysed by GDPmannose 4,6-dehydratase: 127311389, 127313760.
Step 2: GDP-4-dehydro-6-deoxy-D-mannose => GDP-L-fucose. GDP-L-fucose + NADP+ <=> GDP-4-dehydro-6-deoxy-D-mannose + NADPH + H+ (R05692, EC 1.1.1.271). Catalysed by GDP-L-fucose synthase: 127318107.

GDP-L-Fuc biosynthesis, L-Fuc => GDP-L-Fuc (module M01001, complete in this genome):
Step 1: L-Fucose => L-Fucose 1-phosphate. ATP + L-Fucose <=> ADP + L-Fucose 1-phosphate (R03161, EC 2.7.1.52). Catalysed by fucokinase / fucose-1-phosphate guanylyltransferase: 127297502.
Step 2: L-Fucose 1-phosphate => GDP-L-fucose. GTP + L-Fucose 1-phosphate <=> Diphosphate + GDP-L-fucose (R01951, EC 2.7.7.30). Catalysed by fucokinase / fucose-1-phosphate guanylyltransferase: 127297502.

CMP-KDO biosynthesis, ribulose-5P => CMP-KDO (module M00063, partly present):
Step 1: D-Ribulose 5-phosphate => D-Arabinose 5-phosphate. D-Arabinose 5-phosphate <=> D-Ribulose 5-phosphate (R01530, EC 5.3.1.13). Catalysed by arabinose-5-phosphate isomerase: 127308259.
Step 2: D-Arabinose 5-phosphate => 3-Deoxy-D-manno-octulosonate 8-phosphate. 3-Deoxy-D-manno-octulosonate 8-phosphate + Orthophosphate <=> Phosphoenolpyruvate + D-Arabinose 5-phosphate + H2O (R03254, EC 2.5.1.55). Catalysed by 2-dehydro-3-deoxyphosphooctonate aldolase (KDO 8-P synthase): 127300745, 127345530.
Step 3: 3-Deoxy-D-manno-octulosonate 8-phosphate => 3-Deoxy-D-manno-octulosonate. Reaction R03350. No gene is listed for this step.
Step 4: 3-Deoxy-D-manno-octulosonate => CMP-3-deoxy-D-manno-octulosonate. CTP + 3-Deoxy-D-manno-octulosonate <=> Diphosphate + CMP-3-deoxy-D-manno-octulosonate (R03351, EC 2.7.7.38). Catalysed by 3-deoxy-manno-octulosonate cytidylyltransferase (CMP-KDO synthetase): 127327549.

Further reactions:
D-Fructose 6-phosphate <=> D-Mannose 6-phosphate. D-Mannose 6-phosphate <=> D-Fructose 6-phosphate (R00772, EC 5.3.1.8). Catalysed by mannose-6-phosphate isomerase: 127295258, 127313470, 127340959.
N-Acetyl-alpha-D-galactosamine 1-phosphate => UDP-N-acetyl-D-galactosamine. UTP + N-Acetyl-alpha-D-galactosamine 1-phosphate <=> Diphosphate + UDP-N-acetyl-D-galactosamine (R10183, EC 2.7.7.83). Catalysed by UDP-N-acetylglucosamine/UDP-N-acetylgalactosamine diphosphorylase: 127314567, 127336207.
N-Acetyl-D-glucosamine => N-Acetyl-D-glucosamine 6-phosphate. ATP + N-Acetyl-D-glucosamine <=> ADP + N-Acetyl-D-glucosamine 6-phosphate (R01201, EC 2.7.1.59). Catalysed by N-acetylglucosamine kinase: 127314427, 127333917.
alpha-D-Galactose 1-phosphate => UDP-alpha-D-galactose. UDP-glucose + alpha-D-Galactose 1-phosphate <=> D-Glucose 1-phosphate + UDP-alpha-D-galactose (R00955, EC 2.7.7.12). Catalysed by UDPglucose--hexose-1-phosphate uridylyltransferase: 127323484.
UDP-glucuronate <=> UDP-D-galacturonate (R01385, EC 5.1.3.6). Catalysed by UDP-glucuronate 4-epimerase: 127296417, 127302272, 127305602, 127316657, 127317905.
UDP-glucose <=> UDP-alpha-D-galactose (R00291, EC 5.1.3.2). Catalysed by UDP-glucose 4-epimerase: 127300661, 127300861, 127302532, 127327937.
D-Glucose 1-phosphate => ADP-glucose. ATP + D-Glucose 1-phosphate <=> Diphosphate + ADP-glucose (R00948, EC 2.7.7.27). Catalysed by glucose-1-phosphate adenylyltransferase: 127292976, 127300597, 127300945, 127327761.
GDP-mannose <=> GDP-L-galactose (R00889, EC 5.1.3.18). Catalysed by GDP-D-mannose 3', 5'-epimerase: 127295215, 127319608.
GDP-mannose <=> GDP-L-gulose (R07672, EC 5.1.3.18). Catalysed by GDP-D-mannose 3', 5'-epimerase: 127295215, 127319608.
alpha-D-Glucose 6-phosphate <=> D-Fructose 6-phosphate (R13199, EC 5.3.1.9). Catalysed by glucose-6-phosphate isomerase: 127301910, 127343412.
UDP-glucose => UDP-6-sulfoquinovose. UDP-glucose + Sulfite <=> UDP-6-sulfoquinovose + H2O (R05775, EC 3.13.1.1). Catalysed by UDP-sulfoquinovose synthase: 127327747.
UDP-glucuronate => UDP-apiose. UDP-glucuronate <=> UDP-apiose + CO2 (R01386). Catalysed by UDP-apiose/xylose synthase: 127346102.
UDP-L-arabinose <=> UDP-L-arabinofuranose (R09009, EC 5.4.99.30). Catalysed by reversibly glycosylated polypeptide / UDP-arabinopyranose mutase: 127295023, 127322833, 127326683, 127336805, 127343730.
D-Fructose => D-Fructose 6-phosphate. ATP + D-Fructose <=> ADP + D-Fructose 6-phosphate (R00760, EC 2.7.1.1, 2.7.1.4). Catalysed by hexokinase: 127295296, 127299167, 127308758, 127325964, 127326633, 127330934, 127341524, 127343638, 127343804, 127345678, 139829740; fructokinase: 127291794, 127306044, 127314262, 127317536, 127345074, 139829654.
D-Glucosamine => D-Glucosamine 6-phosphate. ATP + D-Glucosamine <=> ADP + D-Glucosamine 6-phosphate (R01961, EC 2.7.1.1). Catalysed by hexokinase: 127295296, 127299167, 127308758, 127325964, 127326633, 127330934, 127341524, 127343638, 127343804, 127345678, 139829740.
D-Galacturonate => 1-Phospho-alpha-D-galacturonate. ATP + D-Galacturonate <=> ADP + 1-Phospho-alpha-D-galacturonate (R01980, EC 2.7.1.44). Catalysed by galacturonokinase: 127336290.
N-Acetyl-D-galactosamine => N-Acetyl-alpha-D-galactosamine 1-phosphate. N-Acetyl-D-galactosamine + ATP <=> N-Acetyl-alpha-D-galactosamine 1-phosphate + ADP (R08967, EC 2.7.1.157). Catalysed by N-acetylgalactosamine kinase: 127291952.

Modules complete in this genome:
UDP-Glc biosynthesis, Glc => UDP-Glc (M00549)
UDP-GlcNAc biosynthesis, eukaryotes, Fru-6P => UDP-GlcNAc (M00892)
UDP-L-Ara biosynthesis, L-Ala => UDP-L-Ala (M00998)
GDP-L-Fuc biosynthesis, GDP-Man => GDP-L-Fuc (M01016)
UDP-Xyl/L-Ara biosynthesis, UDP-Glc => UDP-Xyl => UDP-L-Ala (M00997)
UDP-GlcA/GalA biosynthesis, UDP-Glc => UDP-GlcA => UDP-GalA (M00999)
UDP-L-Rha biosynthesis, UDP-Glc => UDP-L-Rha (M01021)
UDP-GlcA biosynthesis, myo-inositol => GlcA => UDP-GlcA (M00994)
UDP-GlcNAc biosynthesis, GlcNAc => UDP-GlcNAc (M01003)
GDP-Man biosynthesis, Man => GDP-Man (M01015)
GDP-L-Fuc biosynthesis, L-Fuc => GDP-L-Fuc (M01001)
GDP-Man biosynthesis, Fru-6P => GDP-Man (M01000)
